AGORA2 Staphylococcus aureus M0844: Pyrimidine catabolism
Organism: Staphylococcus aureus M0844
10 reactions and 4 genes.

1. DCMP Deaminase (DCMPDA), EC 3.5.4.12
   dCMP + Water + proton ⇌ dUMP + Ammonium  (cytosol)
   Genes: U3M_RS15180

2. 5-Nucleotidase (dUMP) (NTD1), EC 3.1.3.5, 3.1.3.89
   dUMP + Water → Deoxyuridine + hydrogenphosphate  (cytosol)
   Genes: U3M_RS07415

3. 5-Nucleotidase (UMP) (NTD2), EC 3.1.3.5
   Water + UMP → hydrogenphosphate + Uridine  (cytosol)
   Genes: U3M_RS07415

4. Pyrimidine-Nucleoside Phosphorylase (Uracil) (PYNP2r), EC 2.4.2.2, 2.4.2.3
   hydrogenphosphate + Uridine ⇌ alpha-D-Ribose 1-phosphate + uracil  (cytosol)
   Genes: U3M_RS04470

5. pyrimidine nucleoside phosphorylase cytosine (PYNP1r), EC 2.4.2.2
   cytosine + alpha-D-Ribose 1-phosphate ⇌ Cytidine + hydrogenphosphate  (cytosol)
   Genes: U3M_RS04470

6. Cytidine Deaminase (CYTD), EC 3.5.4.5
   Cytidine + Water + proton → Ammonium + Uridine  (cytosol)
   Genes: U3M_RS15080

7. 5-Nucleotidase (dCMP) (NTD3), EC 3.1.3.5, 3.1.3.89
   dCMP + Water → Deoxycytidine + hydrogenphosphate  (cytosol)
   Genes: U3M_RS07415

8. Deoxycytidine Deaminase (DCYTD), EC 3.5.4.5
   Deoxycytidine + Water + proton → Deoxyuridine + Ammonium  (cytosol)
   Genes: U3M_RS15080

9. 5-Nucleotidase (CMP) (NTD4), EC 3.1.3.5, 3.1.3.91
   CMP + Water → Cytidine + hydrogenphosphate  (cytosol)
   Genes: U3M_RS07415

10. 5-Nucleotidase (dTMP) (NTD5), EC 3.1.3.35, 3.1.3.5, 3.1.3.89
   dTMP + Water → hydrogenphosphate + Thymidine  (cytosol)
   Genes: U3M_RS07415